Vitamin B6 metabolism in Xanthomonas citri subsp. citri Aw12879
Subsystem of Path2Models BMID000000142287, a genome-scale metabolic model of Xanthomonas citri subsp. citri Aw12879. It holds 15 reactions and 6 genes.
The model assigns no subsystems; reactions are grouped by the KEGG pathway of their KEGG reaction, so a group may be only a fragment of its pathway. Arrows are two-way because the pipeline did not curate directions.

1. Pyridoxamine-5'-phosphate:oxygen oxidoreductase (deaminating), EC 1.4.3.5
   H2O + pyridoxamine 5'-phosphate(1-) + dioxygen <=> NH4(+) + pyridoxal 5'-phosphate + hydrogen peroxide  (intracellular)
   Genes: XCAW_03290

2. Pyridoxamine:oxygen oxidoreductase (deaminating), EC 1.4.3.5
   H2O + dioxygen + pyridoxaminium(1+) <=> NH4(+) + hydrogen peroxide + pyridoxal  (intracellular)
   Genes: XCAW_03290

3. ATP:pyridoxal 5'-phosphotransferase, EC 2.7.1.35
   H(+) + pyridoxal 5'-phosphate + ADP <=> ATP + pyridoxal  (intracellular)
   Genes: XCAW_02803

4. Pyridoxine:oxygen oxidoreductase (deaminating), EC 1.1.3.12, 1.4.3.5
   dioxygen + pyridoxine <=> hydrogen peroxide + pyridoxal  (intracellular)
   Genes: XCAW_03290

5. Pyridoxine:NADP+ 4-oxidoreductase, EC 1.1.1.65
   H(+) + pyridoxal + NADPH <=> pyridoxine + NADP(+)  (intracellular)
   Genes: XCAW_03290

6. ATP:pyridoxine 5'-phosphotransferase, EC 2.7.1.-, 2.7.1.35
   H(+) + pyridoxine 5'-phosphate(2-) + ADP <=> ATP + pyridoxine  (intracellular)
   Genes: XCAW_02803

7. pyridoxine-5'-phosphate phosphohydrolase, EC 3.1.3.74
   H2O + pyridoxine 5'-phosphate(2-) <=> pyridoxine + phosphate  (intracellular)
   Genes: XCAW_02803

8. pyridoxal-5'-phosphate phosphohydrolase, EC 3.1.3.74
   pyridoxal + phosphate <=> pyridoxal 5'-phosphate + H2O  (intracellular)
   Genes: XCAW_02803

9. Pyridoxine 5-phosphate:oxygen oxidoreductase, EC 1.4.3.5
   dioxygen + pyridoxine 5'-phosphate(2-) <=> pyridoxal 5'-phosphate + hydrogen peroxide  (intracellular)
   Genes: XCAW_03290

10. ATP:pyridoxal 5'-phosphotransferase, EC 2.7.1.35
   H(+) + pyridoxamine 5'-phosphate(1-) + ADP <=> ATP + pyridoxaminium(1+)  (intracellular)
   Genes: XCAW_02803

11. pyridoxamine-5'-phosphate phosphohydrolase, EC 3.1.3.74
   H2O + pyridoxamine 5'-phosphate(1-) <=> pyridoxaminium(1+) + phosphate  (intracellular)
   Genes: XCAW_02803

12. NAD-dependent threonine 4-phosphate dehydrogenase, EC 1.1.1.262
   2 H(+) + NADH(2-) + (2S)-2-amino-3-oxo-4-(phosphonatooxy)butanoate <=> 4-(phosphonooxy)-L-threonine + NAD(+)  (intracellular)
   Genes: XCAW_03716

13. O-Phospho-4-hydroxy-L-threonine phospho-lyase (adding water), EC 4.2.3.1
   H2O + 4-(phosphonooxy)-L-threonine <=> 4-hydroxy-L-threonine + phosphate  (intracellular)
   Genes: XCAW_02578

14. O-Phospho-4-hydroxy-L-threonine:2-oxoglutarate aminotransferase, EC 2.6.1.52
   2-oxoglutarate + 4-(phosphonooxy)-L-threonine <=> (R)-3-hydroxy-2-oxo-4-(phosphonatoooxy)butanoate + L-glutamate  (intracellular)
   Genes: XCAW_02675

15. pyridoxine 5'-phosphate synthase, EC 2.6.99.2
   H(+) + 2 H2O + pyridoxine 5'-phosphate(2-) + phosphate <=> 3-ammonio-2-oxopropyl phosphate(1-) + 1-deoxy-D-xylulose 5-phosphate(2-)  (intracellular)
   Genes: XCAW_00014

Genes: XCAW_03290, XCAW_02803, XCAW_02578, XCAW_03716, XCAW_02675, XCAW_00014